Path2Models BMID000000142352: Arachidonic acid metabolism
Organism: Pseudomonas sp. UW4
3 reactions and 5 genes.
The model assigns no subsystems; reactions are grouped by the KEGG pathway of their KEGG reaction, so a group may be only a fragment of its pathway. Arrows are two-way because the pipeline did not curate directions.

- 15(S)-HPETE(1-) + 2 glutathione <=> glutathione disulfide(2-) + H2O + 15(S)-HETE(1-) in the intracellular. Glutathione: 15-HPETE oxidoreductase (EC 1.11.1.9), encoded by PputUW4_00801 or PputUW4_01443 or PputUW4_03762.
- 2 glutathione + 5(S)-HPTE <=> glutathione disulfide(2-) + H2O + 5-hydroxy-6E,8Z,11Z,14Z-icosatetraenoate in the intracellular. Glutathione: 5-HPETE oxidoreductase (EC 1.11.1.9), encoded by PputUW4_00801 or PputUW4_01443 or PputUW4_03762.
- H(+) + an L-amino acid + leukotriene C4 <=> 5-L-glutamyl amino acid + leukotriene D4 in the intracellular. (5-Glutamyl)-peptide:amino-acid 5-glutamyltransferase (EC 2.3.2.2), encoded by PputUW4_01850 or PputUW4_04590.